Pathway: Biosynthesis of secondary metabolites - Thalassospira indica (part 1 of 2)
KEGG pathway tii01110
Organism: Thalassospira indica (Prokaryotes > Bacteria > Alphaproteobacteria > Thalassospira)
Derived from the reference map by orthology, which does not show that the pathway is active here.
Only part of this genome's gene assignments is listed here.
Class: Pathway map

## Valine/isoleucine biosynthesis, pyruvate => valine / 2-oxobutanoate => isoleucine (module M00019, complete in this genome)
Step 1: Pyruvate <=> (S)-2-Acetolactate. (S)-2-Acetolactate + CO2 <=> 2 Pyruvate (R00226, EC 2.2.1.6). Catalysed by acetolactate synthase I/II/III large subunit: DY252_02075, DY252_07000, DY252_14115; acetolactate synthase I/III small subunit: DY252_06995.
Step 2: (S)-2-Acetolactate <=> 3-Hydroxy-3-methyl-2-oxobutanoic acid (R05071, EC 1.1.1.86). Catalysed by ketol-acid reductoisomerase: DY252_06990.
Step 3: 3-Hydroxy-3-methyl-2-oxobutanoic acid <=> (R)-2,3-Dihydroxy-3-methylbutanoate. (R)-2,3-Dihydroxy-3-methylbutanoate + NADP+ <=> 3-Hydroxy-3-methyl-2-oxobutanoic acid + NADPH + H+ (R04440, EC 1.1.1.86). Catalysed by ketol-acid reductoisomerase: DY252_06990.
Alternative to steps 2-3: (S)-2-Acetolactate => (R)-2,3-Dihydroxy-3-methylbutanoate. (R)-2,3-Dihydroxy-3-methylbutanoate + NADP+ <=> (S)-2-Acetolactate + NADPH + H+ (R04439, EC 1.1.1.86). Catalysed by ketol-acid reductoisomerase: DY252_06990.
Step 4: (R)-2,3-Dihydroxy-3-methylbutanoate <=> 3-Methyl-2-oxobutanoic acid. (R)-2,3-Dihydroxy-3-methylbutanoate <=> 3-Methyl-2-oxobutanoic acid + H2O (R04441, EC 4.2.1.9). Catalysed by dihydroxy-acid dehydratase: DY252_08025.
Step 5: 3-Methyl-2-oxobutanoic acid <=> L-Valine. L-Valine + 2-Oxoglutarate <=> 3-Methyl-2-oxobutanoic acid + L-Glutamate (R01214, EC 2.6.1.42). Catalysed by branched-chain amino acid aminotransferase: DY252_05235, DY252_12095, DY252_16675.
Step 6: New starting compound: 2-Oxobutanoate <=> (S)-2-Aceto-2-hydroxybutanoate. Pyruvate + 2-Oxobutanoate <=> (S)-2-Aceto-2-hydroxybutanoate + CO2 (R08648, EC 2.2.1.6). Catalysed by acetolactate synthase I/II/III large subunit: DY252_02075, DY252_07000, DY252_14115; acetolactate synthase I/III small subunit: DY252_06995.
Step 7: (S)-2-Aceto-2-hydroxybutanoate <=> (R)-3-Hydroxy-3-methyl-2-oxopentanoate (R05069, EC 1.1.1.86). Catalysed by ketol-acid reductoisomerase: DY252_06990.
Step 8: (R)-3-Hydroxy-3-methyl-2-oxopentanoate <=> (R)-2,3-Dihydroxy-3-methylpentanoate. (R)-2,3-Dihydroxy-3-methylpentanoate + NADP+ <=> (R)-3-Hydroxy-3-methyl-2-oxopentanoate + NADPH + H+ (R05068, EC 1.1.1.86). Catalysed by ketol-acid reductoisomerase: DY252_06990.
Step 9: (R)-2,3-Dihydroxy-3-methylpentanoate <=> (S)-3-Methyl-2-oxopentanoic acid. (R)-2,3-Dihydroxy-3-methylpentanoate <=> (S)-3-Methyl-2-oxopentanoic acid + H2O (R05070, EC 4.2.1.9). Catalysed by dihydroxy-acid dehydratase: DY252_08025.
Step 10: (S)-3-Methyl-2-oxopentanoic acid <=> L-Isoleucine. L-Isoleucine + 2-Oxoglutarate <=> (S)-3-Methyl-2-oxopentanoic acid + L-Glutamate (R02199, EC 2.6.1.42). Catalysed by branched-chain amino acid aminotransferase: DY252_05235, DY252_12095, DY252_16675.

## Histidine biosynthesis, PRPP => histidine (module M00026, complete in this genome)
Step 1: 5-Phospho-alpha-D-ribose 1-diphosphate <=> 1-(5-Phospho-D-ribosyl)-ATP. 1-(5-Phospho-D-ribosyl)-ATP + Diphosphate <=> ATP + 5-Phospho-alpha-D-ribose 1-diphosphate (R01071, EC 2.4.2.17). Catalysed by ATP phosphoribosyltransferase: DY252_06900; ATP phosphoribosyltransferase regulatory subunit: DY252_11395.
Step 2: 1-(5-Phospho-D-ribosyl)-ATP <=> Phosphoribosyl-AMP. 1-(5-Phospho-D-ribosyl)-ATP + H2O <=> Phosphoribosyl-AMP + Diphosphate (R04035, EC 3.6.1.31). Catalysed by phosphoribosyl-ATP pyrophosphohydrolase: DY252_01305.
Step 3: Phosphoribosyl-AMP <=> 5-(5-Phospho-D-ribosylaminoformimino)-1-(5-phosphoribosyl)-imidazole-4-carboxamide. Phosphoribosyl-AMP + H2O <=> 5-(5-Phospho-D-ribosylaminoformimino)-1-(5-phosphoribosyl)-imidazole-4-carboxamide (R04037, EC 3.5.4.19). Catalysed by phosphoribosyl-AMP cyclohydrolase: DY252_11135.
Step 4: 5-(5-Phospho-D-ribosylaminoformimino)-1-(5-phosphoribosyl)-imidazole-4-carboxamide <=> N-(5'-Phospho-D-1'-ribulosylformimino)-5-amino-1-(5''-phospho-D-ribosyl)-4-imidazolecarboxamide (R04640, EC 5.3.1.16). Catalysed by phosphoribosylformimino-5-aminoimidazole carboxamide ribotide isomerase: hisA (DY252_01295).
Step 5: N-(5'-Phospho-D-1'-ribulosylformimino)-5-amino-1-(5''-phospho-D-ribosyl)-4-imidazolecarboxamide <=> D-erythro-1-(Imidazol-4-yl)glycerol 3-phosphate. N-(5'-Phospho-D-1'-ribulosylformimino)-5-amino-1-(5''-phospho-D-ribosyl)-4-imidazolecarboxamide + L-Glutamine <=> D-erythro-1-(Imidazol-4-yl)glycerol 3-phosphate + 1-(5'-Phosphoribosyl)-5-amino-4-imidazolecarboxamide + L-Glutamate (R04558, EC 4.3.2.10). Catalysed by imidazole glycerol-phosphate synthase subunit HisF: hisF (DY252_01300), hisF (DY252_04940); imidazole glycerol-phosphate synthase subunit HisH: hisH (DY252_01285), hisH (DY252_04945).
Step 6: D-erythro-1-(Imidazol-4-yl)glycerol 3-phosphate <=> 3-(Imidazol-4-yl)-2-oxopropyl phosphate. D-erythro-1-(Imidazol-4-yl)glycerol 3-phosphate <=> 3-(Imidazol-4-yl)-2-oxopropyl phosphate + H2O (R03457, EC 4.2.1.19). Catalysed by imidazoleglycerol-phosphate dehydratase: hisB (DY252_01275).
Step 7: 3-(Imidazol-4-yl)-2-oxopropyl phosphate <=> L-Histidinol phosphate. L-Histidinol phosphate + 2-Oxoglutarate <=> 3-(Imidazol-4-yl)-2-oxopropyl phosphate + L-Glutamate (R03243, EC 2.6.1.9). Catalysed by histidinol-phosphate aminotransferase: DY252_04035.
Step 8: L-Histidinol phosphate <=> L-Histidinol. L-Histidinol phosphate + H2O <=> L-Histidinol + Orthophosphate (R03013, EC 3.1.3.15). Catalysed by histidinol-phosphatase: DY252_02965, hisN (DY252_02970).
Step 9: L-Histidinol <=> L-Histidinal. L-Histidinol + NAD+ <=> L-Histidinal + NADH + H+ (R03012, EC 1.1.1.23). Catalysed by histidinol dehydrogenase: hisD (DY252_06905).
Step 10: L-Histidinal <=> L-Histidine. L-Histidinal + H2O + NAD+ <=> L-Histidine + NADH + H+ (R01163, EC 1.1.1.23). Catalysed by histidinol dehydrogenase: hisD.

## Heme biosynthesis, plants and bacteria, glutamate => heme (module M00121, complete in this genome)
Step 1: L-Glutamate <=> L-Glutamyl-tRNA(Glu). tRNA(Glu) + L-Glutamate + ATP <=> L-Glutamyl-tRNA(Glu) + Diphosphate + AMP (R05578, EC 6.1.1.17). Catalysed by glutamyl-tRNA synthetase: DY252_13275, DY252_17920.
Step 2: L-Glutamyl-tRNA(Glu) <=> (S)-4-Amino-5-oxopentanoate. L-Glutamyl-tRNA(Glu) + NADPH + H+ <=> (S)-4-Amino-5-oxopentanoate + tRNA(Glu) + NADP+ (R04109, EC 1.2.1.70). Catalysed by glutamyl-tRNA reductase: DY252_07275.
Step 3: (S)-4-Amino-5-oxopentanoate <=> 5-Aminolevulinate. 5-Aminolevulinate <=> (S)-4-Amino-5-oxopentanoate (R02272, EC 5.4.3.8). Catalysed by glutamate-1-semialdehyde 2,1-aminomutase: DY252_04995.
Step 4: 5-Aminolevulinate <=> Porphobilinogen. 2 5-Aminolevulinate <=> Porphobilinogen + 2 H2O (R00036, EC 4.2.1.24). Catalysed by porphobilinogen synthase: DY252_12970.
Step 5: Porphobilinogen <=> Hydroxymethylbilane. 4 Porphobilinogen + H2O <=> Hydroxymethylbilane + 4 Ammonia (R00084, EC 2.5.1.61). Catalysed by hydroxymethylbilane synthase: DY252_02440.
Step 6: Hydroxymethylbilane <=> Uroporphyrinogen III. Hydroxymethylbilane <=> Uroporphyrinogen III + H2O (R03165, EC 4.2.1.75). Catalysed by uroporphyrinogen-III synthase: DY252_02435.
Step 7: Uroporphyrinogen III <=> Coproporphyrinogen III. Uroporphyrinogen III <=> Coproporphyrinogen III + 4 CO2 (R03197, EC 4.1.1.37). Catalysed by uroporphyrinogen decarboxylase: DY252_01515.
Step 8: Coproporphyrinogen III <=> Protoporphyrinogen IX. Coproporphyrinogen III + Oxygen <=> Protoporphyrinogen IX + 2 CO2 + 2 H2O (R03220, EC 1.3.3.3). Catalysed by coproporphyrinogen III oxidase: DY252_05185. Alternatively: Coproporphyrinogen III + 2 S-Adenosyl-L-methionine <=> Protoporphyrinogen IX + 2 CO2 + 2 L-Methionine + 2 5'-Deoxyadenosine (R06895, EC 1.3.98.3). Catalysed by oxygen-independent coproporphyrinogen III oxidase: hemN (DY252_09845).
Step 9: Protoporphyrinogen IX => Protoporphyrin. Protoporphyrinogen IX + 3 Acceptor <=> Protoporphyrin + 3 Reduced acceptor (R12605, EC 1.3.99.-). Catalysed by protoporphyrinogen IX oxidase: hemJ (DY252_01505).
Step 10: Protoporphyrin <=> Heme. Protoporphyrin + Fe2+ <=> Heme + 2 H+ (R00310, EC 4.98.1.1). Catalysed by protoporphyrin/coproporphyrin ferrochelatase: hemH (DY252_01510).

## Siroheme biosynthesis, glutamyl-tRNA => siroheme (module M00846, complete in this genome)
Step 1: L-Glutamyl-tRNA(Glu) <=> (S)-4-Amino-5-oxopentanoate. Reaction R04109 (DY252_07275), as in step 2 of module M00121.
Step 2: (S)-4-Amino-5-oxopentanoate <=> 5-Aminolevulinate. Reaction R02272 (DY252_04995), as in step 3 of module M00121.
Step 3: 5-Aminolevulinate <=> Porphobilinogen. Reaction R00036 (DY252_12970), as in step 4 of module M00121.
Step 4: Porphobilinogen <=> Hydroxymethylbilane. Reaction R00084 (DY252_02440), as in step 5 of module M00121.
Step 5: Hydroxymethylbilane <=> Uroporphyrinogen III. Reaction R03165 (DY252_02435), as in step 6 of module M00121.
Step 6: Uroporphyrinogen III <=> Precorrin 2. 2 S-Adenosyl-L-methionine + Uroporphyrinogen III <=> 2 S-Adenosyl-L-homocysteine + Precorrin 2 (R03194, EC 2.1.1.107). Catalysed by uroporphyrin-III C-methyltransferase / precorrin-2 dehydrogenase / sirohydrochlorin ferrochelatase: DY252_06150; uroporphyrin-III C-methyltransferase: cobA (DY252_00780).
Step 7: Precorrin 2 <=> Sirohydrochlorin. Precorrin 2 + NAD+ <=> Sirohydrochlorin + NADH + H+ (R03947, EC 1.3.1.76). Catalysed by uroporphyrin-III C-methyltransferase / precorrin-2 dehydrogenase / sirohydrochlorin ferrochelatase: DY252_06150; precorrin-2 dehydrogenase: DY252_18020.
Step 8: Sirohydrochlorin <=> Siroheme. Siroheme + 2 H+ <=> Fe2+ + Sirohydrochlorin (R02864, EC 4.99.1.4). Catalysed by uroporphyrin-III C-methyltransferase / precorrin-2 dehydrogenase / sirohydrochlorin ferrochelatase: DY252_06150.

## Tryptophan biosynthesis, chorismate => tryptophan (module M00023, complete in this genome)
Step 1: Chorismate <=> Anthranilate. Chorismate + Ammonia <=> Anthranilate + Pyruvate + H2O (R00985, EC 4.1.3.27). Catalysed by anthranilate synthase component I: DY252_13235; anthranilate synthase component II: DY252_13245; anthranilate synthase: DY252_21645. Alternatively: Chorismate + L-Glutamine <=> Anthranilate + Pyruvate + L-Glutamate (R00986, EC 4.1.3.27). Catalysed by anthranilate synthase component I: DY252_13235; anthranilate synthase component II: DY252_13245; anthranilate synthase: DY252_21645.
Step 2: Anthranilate <=> N-(5-Phospho-D-ribosyl)anthranilate. N-(5-Phospho-D-ribosyl)anthranilate + Diphosphate <=> Anthranilate + 5-Phospho-alpha-D-ribose 1-diphosphate (R01073, EC 2.4.2.18). Catalysed by anthranilate phosphoribosyltransferase: trpD (DY252_13250).
Step 3: N-(5-Phospho-D-ribosyl)anthranilate <=> 1-(2-Carboxyphenylamino)-1-deoxy-D-ribulose 5-phosphate (R03509, EC 5.3.1.24). Catalysed by phosphoribosylanthranilate isomerase: DY252_21635.
Step 4: 1-(2-Carboxyphenylamino)-1-deoxy-D-ribulose 5-phosphate <=> Indoleglycerol phosphate. 1-(2-Carboxyphenylamino)-1-deoxy-D-ribulose 5-phosphate <=> Indoleglycerol phosphate + CO2 + H2O (R03508, EC 4.1.1.48). Catalysed by indole-3-glycerol phosphate synthase: trpC (DY252_13255).
Step 5: Indoleglycerol phosphate <=> L-Tryptophan. L-Serine + Indoleglycerol phosphate <=> L-Tryptophan + D-Glyceraldehyde 3-phosphate + H2O (R02722, EC 4.2.1.20). Catalysed by tryptophan synthase alpha chain: DY252_02025; tryptophan synthase beta chain: trpB (DY252_02030).

## Leucine biosynthesis, 2-oxoisovalerate => 2-oxoisocaproate (module M00432, complete in this genome)
Step 1: 3-Methyl-2-oxobutanoic acid + Acetyl-CoA <=> alpha-Isopropylmalate. alpha-Isopropylmalate + CoA <=> Acetyl-CoA + 3-Methyl-2-oxobutanoic acid + H2O (R01213, EC 2.3.3.13). Catalysed by 2-isopropylmalate synthase: DY252_08455, DY252_17870.
Step 2: alpha-Isopropylmalate <=> (2R,3S)-3-Isopropylmalate. alpha-Isopropylmalate <=> 2-Isopropylmaleate + H2O (R03968, EC 4.2.1.33). Catalysed by 3-isopropylmalate/(R)-2-methylmalate dehydratase large subunit: leuC (DY252_19970); 3-isopropylmalate/(R)-2-methylmalate dehydratase small subunit: leuD (DY252_19980). Then: (2R,3S)-3-Isopropylmalate <=> 2-Isopropylmaleate + H2O (R04001, EC 4.2.1.33). Catalysed by 3-isopropylmalate/(R)-2-methylmalate dehydratase large subunit: leuC; 3-isopropylmalate/(R)-2-methylmalate dehydratase small subunit: leuD.
Step 3: (2R,3S)-3-Isopropylmalate => 4-Methyl-2-oxopentanoate. (2R,3S)-3-Isopropylmalate + NAD+ <=> (2S)-2-Isopropyl-3-oxosuccinate + NADH + H+ (R04426, EC 1.1.1.85). Catalysed by 3-isopropylmalate dehydrogenase: leuB (DY252_19985). Then: 4-Methyl-2-oxopentanoate + CO2 <=> (2S)-2-Isopropyl-3-oxosuccinate (R01652). Non-enzymatic.

## dTDP-L-Rha biosynthesis, Glc-1P => dTDP-L-Rha (module M00793, complete in this genome)
Step 1: D-Glucose 1-phosphate <=> dTDP-glucose. dTTP + D-Glucose 1-phosphate <=> Diphosphate + dTDP-glucose (R02328, EC 2.7.7.24). Catalysed by glucose-1-phosphate thymidylyltransferase: rfbA (DY252_15535).
Step 2: dTDP-glucose <=> dTDP-4-oxo-6-deoxy-D-glucose. dTDP-glucose <=> dTDP-4-oxo-6-deoxy-D-glucose + H2O (R06513, EC 4.2.1.46). Catalysed by dTDP-glucose 4,6-dehydratase: rfbB (DY252_15545).
Step 3: dTDP-4-oxo-6-deoxy-D-glucose <=> dTDP-4-dehydro-beta-L-rhamnose (R06514, EC 5.1.3.13). Catalysed by dTDP-4-dehydrorhamnose 3,5-epimerase: rfbC (DY252_00080), DY252_10835, rfbC (DY252_15530).
Step 4: dTDP-4-dehydro-beta-L-rhamnose <=> dTDP-L-rhamnose. dTDP-L-rhamnose + NADP+ <=> dTDP-4-dehydro-beta-L-rhamnose + NADPH + H+ (R02777, EC 1.1.1.133). Catalysed by dTDP-4-dehydrorhamnose reductase: DY252_04935, rfbD (DY252_15540).

## Cysteine biosynthesis, serine => cysteine (module M00021, complete in this genome)
Step 1: L-Serine <=> O-Acetyl-L-serine. L-Serine + Acetyl-CoA <=> O-Acetyl-L-serine + CoA (R00586, EC 2.3.1.30). Catalysed by serine O-acetyltransferase: cysE (DY252_14780).
Step 2: O-Acetyl-L-serine + Hydrogen sulfide <=> L-Cysteine. O-Acetyl-L-serine + Hydrogen sulfide <=> L-Cysteine + Acetate (R00897, EC 2.5.1.47). Catalysed by cysteine synthase: cysK (DY252_01220), DY252_11240.

## Riboflavin biosynthesis, plants and bacteria, GTP => riboflavin/FMN/FAD (module M00125, partly present)
Step 1: GTP <=> 2,5-Diamino-6-(5-phospho-D-ribosylamino)pyrimidin-4(3H)-one. GTP + 4 H2O <=> Formate + 2,5-Diamino-6-(5-phospho-D-ribosylamino)pyrimidin-4(3H)-one + 2 Orthophosphate (R00425, EC 3.5.4.25). Catalysed by GTP cyclohydrolase II: ribA (DY252_01690); 3,4-dihydroxy 2-butanone 4-phosphate synthase / GTP cyclohydrolase II: ribB (DY252_12870).
Step 2: 2,5-Diamino-6-(5-phospho-D-ribosylamino)pyrimidin-4(3H)-one <=> 5-Amino-6-(5'-phosphoribosylamino)uracil. 2,5-Diamino-6-(5-phospho-D-ribosylamino)pyrimidin-4(3H)-one + H2O <=> 5-Amino-6-(5'-phosphoribosylamino)uracil + Ammonia (R03459, EC 3.5.4.26). Catalysed by diaminohydroxyphosphoribosylaminopyrimidine deaminase / 5-amino-6-(5-phosphoribosylamino)uracil reductase: ribD (DY252_12880).
Step 3: 5-Amino-6-(5'-phosphoribosylamino)uracil <=> 5-Amino-6-(5'-phospho-D-ribitylamino)uracil. 5-Amino-6-(5'-phospho-D-ribitylamino)uracil + NADP+ <=> 5-Amino-6-(5'-phosphoribosylamino)uracil + NADPH + H+ (R03458, EC 1.1.1.193). Catalysed by diaminohydroxyphosphoribosylaminopyrimidine deaminase / 5-amino-6-(5-phosphoribosylamino)uracil reductase: ribD.
Step 4: 5-Amino-6-(5'-phospho-D-ribitylamino)uracil <=> 5-Amino-6-(1-D-ribitylamino)uracil. Reaction R07280.
Step 5: New starting compound: D-Ribulose 5-phosphate <=> L-3,4-Dihydroxybutan-2-one 4-phosphate. D-Ribulose 5-phosphate <=> L-3,4-Dihydroxybutan-2-one 4-phosphate + Formate (R07281, EC 4.1.99.12). Catalysed by 3,4-dihydroxy 2-butanone 4-phosphate synthase: ribB (DY252_12105); 3,4-dihydroxy 2-butanone 4-phosphate synthase / GTP cyclohydrolase II: ribB.
Step 6: 5-Amino-6-(1-D-ribitylamino)uracil + L-3,4-Dihydroxybutan-2-one 4-phosphate <=> 6,7-Dimethyl-8-(D-ribityl)lumazine. 5-Amino-6-(1-D-ribitylamino)uracil + L-3,4-Dihydroxybutan-2-one 4-phosphate <=> 6,7-Dimethyl-8-(D-ribityl)lumazine + 2 H2O + Orthophosphate (R04457, EC 2.5.1.78). Catalysed by 6,7-dimethyl-8-ribityllumazine synthase: ribH (DY252_12865).
Step 7: 6,7-Dimethyl-8-(D-ribityl)lumazine <=> Riboflavin. 2 6,7-Dimethyl-8-(D-ribityl)lumazine <=> Riboflavin + 5-Amino-6-(1-D-ribitylamino)uracil (R00066, EC 2.5.1.9). Catalysed by riboflavin synthase: DY252_12875.
Step 8: Riboflavin <=> FMN. ATP + Riboflavin <=> ADP + FMN (R00549, EC 2.7.1.26). Catalysed by riboflavin kinase / FMN adenylyltransferase: DY252_04830.
Step 9: FMN <=> FAD. ATP + FMN <=> Diphosphate + FAD (R00161, EC 2.7.7.2). Catalysed by riboflavin kinase / FMN adenylyltransferase: DY252_04830.

## C5 isoprenoid biosynthesis, non-mevalonate pathway (module M00096, partly present)
Step 1: D-Glyceraldehyde 3-phosphate + Pyruvate <=> 1-Deoxy-D-xylulose 5-phosphate. Pyruvate + D-Glyceraldehyde 3-phosphate <=> 1-Deoxy-D-xylulose 5-phosphate + CO2 (R05636, EC 2.2.1.7). Catalysed by 1-deoxy-D-xylulose-5-phosphate synthase: DY252_09570.
Step 2: 1-Deoxy-D-xylulose 5-phosphate <=> 2-C-Methyl-D-erythritol 4-phosphate. 2-C-Methyl-D-erythritol 4-phosphate + NADP+ <=> 1-Deoxy-D-xylulose 5-phosphate + NADPH + H+ (R05688, EC 1.1.1.267). Catalysed by 1-deoxy-D-xylulose-5-phosphate reductoisomerase: DY252_13345.
Step 3: 2-C-Methyl-D-erythritol 4-phosphate <=> 4-(Cytidine 5'-diphospho)-2-C-methyl-D-erythritol. 2-C-Methyl-D-erythritol 4-phosphate + CTP <=> 4-(Cytidine 5'-diphospho)-2-C-methyl-D-erythritol + Diphosphate (R05633, EC 2.7.7.60). Catalysed by 2-C-methyl-D-erythritol 4-phosphate cytidylyltransferase / 2-C-methyl-D-erythritol 2,4-cyclodiphosphate synthase: DY252_12790.
Step 4: 4-(Cytidine 5'-diphospho)-2-C-methyl-D-erythritol <=> 2-Phospho-4-(cytidine 5'-diphospho)-2-C-methyl-D-erythritol. 4-(Cytidine 5'-diphospho)-2-C-methyl-D-erythritol + ATP <=> 2-Phospho-4-(cytidine 5'-diphospho)-2-C-methyl-D-erythritol + ADP (R05634, EC 2.7.1.148). Catalysed by 4-diphosphocytidyl-2-C-methyl-D-erythritol kinase: DY252_04380.
Step 5: 2-Phospho-4-(cytidine 5'-diphospho)-2-C-methyl-D-erythritol <=> 2-C-Methyl-D-erythritol 2,4-cyclodiphosphate. 2-Phospho-4-(cytidine 5'-diphospho)-2-C-methyl-D-erythritol <=> 2-C-Methyl-D-erythritol 2,4-cyclodiphosphate + CMP (R05637, EC 4.6.1.12). Catalysed by 2-C-methyl-D-erythritol 4-phosphate cytidylyltransferase / 2-C-methyl-D-erythritol 2,4-cyclodiphosphate synthase: DY252_12790.
Step 6: 2-C-Methyl-D-erythritol 2,4-cyclodiphosphate <=> 1-Hydroxy-2-methyl-2-butenyl 4-diphosphate. 2-C-Methyl-D-erythritol 2,4-cyclodiphosphate + 2 Reduced ferredoxin <=> 1-Hydroxy-2-methyl-2-butenyl 4-diphosphate + H2O + 2 Oxidized ferredoxin (R08689, EC 1.17.7.1). Catalysed by (E)-4-hydroxy-3-methylbut-2-enyl-diphosphate synthase: DY252_07265. Alternatively: 1-Hydroxy-2-methyl-2-butenyl 4-diphosphate + H2O + Oxidized flavodoxin <=> 2-C-Methyl-D-erythritol 2,4-cyclodiphosphate + Reduced flavodoxin (R10859, EC 1.17.7.3). Catalysed by (E)-4-hydroxy-3-methylbut-2-enyl-diphosphate synthase: DY252_07265.
Step 7: 1-Hydroxy-2-methyl-2-butenyl 4-diphosphate <=> Isopentenyl diphosphate. 1-Hydroxy-2-methyl-2-butenyl 4-diphosphate + 2 Reduced ferredoxin + 2 H+ <=> Isopentenyl diphosphate + 2 Oxidized ferredoxin + H2O (R05884, EC 1.17.7.4). Catalysed by 4-hydroxy-3-methylbut-2-en-1-yl diphosphate reductase: DY252_04245.
Step 8: Isopentenyl diphosphate <=> Dimethylallyl diphosphate. Reaction R01123.

## Lysine biosynthesis, DAP aminotransferase pathway, aspartate => lysine (module M00527, partly present)
Step 1: L-Aspartate <=> 4-Phospho-L-aspartate. ATP + L-Aspartate <=> ADP + 4-Phospho-L-aspartate (R00480, EC 2.7.2.4). Catalysed by aspartate kinase: DY252_07245, DY252_12725.
Step 2: 4-Phospho-L-aspartate <=> L-Aspartate 4-semialdehyde. L-Aspartate 4-semialdehyde + Orthophosphate + NADP+ <=> 4-Phospho-L-aspartate + NADPH + H+ (R02291, EC 1.2.1.11). Catalysed by aspartate-semialdehyde dehydrogenase: DY252_20010, DY252_21565.
Step 3: L-Aspartate 4-semialdehyde <=> (2S,4S)-4-Hydroxy-2,3,4,5-tetrahydrodipicolinate. L-Aspartate 4-semialdehyde + Pyruvate <=> (2S,4S)-4-Hydroxy-2,3,4,5-tetrahydrodipicolinate + H2O (R10147, EC 4.3.3.7). Catalysed by 4-hydroxy-tetrahydrodipicolinate synthase: DY252_07970, DY252_13135.
Step 4: (2S,4S)-4-Hydroxy-2,3,4,5-tetrahydrodipicolinate <=> 2,3,4,5-Tetrahydrodipicolinate. 2,3,4,5-Tetrahydrodipicolinate + NAD+ + H2O <=> (2S,4S)-4-Hydroxy-2,3,4,5-tetrahydrodipicolinate + NADH + H+ (R04198, EC 1.17.1.8). Catalysed by 4-hydroxy-tetrahydrodipicolinate reductase: DY252_01990. Alternatively: 2,3,4,5-Tetrahydrodipicolinate + NADP+ + H2O <=> (2S,4S)-4-Hydroxy-2,3,4,5-tetrahydrodipicolinate + NADPH + H+ (R04199, EC 1.17.1.8). Catalysed by 4-hydroxy-tetrahydrodipicolinate reductase: DY252_01990.
Step 5: 2,3,4,5-Tetrahydrodipicolinate <=> LL-2,6-Diaminoheptanedioate. Reaction R07613.
Step 6: LL-2,6-Diaminoheptanedioate <=> meso-2,6-Diaminoheptanedioate (R02735, EC 5.1.1.7). Catalysed by diaminopimelate epimerase: DY252_19865.
Step 7: meso-2,6-Diaminoheptanedioate <=> L-Lysine. meso-2,6-Diaminoheptanedioate <=> L-Lysine + CO2 (R00451, EC 4.1.1.20). Catalysed by diaminopimelate decarboxylase: lysA (DY252_04110).

## Ubiquinone biosynthesis, O2-independent, prokaryotes, chorismate (+ polyprenyl-PP) => ubiquinol (module M00989, partly present)
Step 1: Chorismate <=> 4-Hydroxybenzoate. Reaction R01302.
Step 2: 4-Hydroxybenzoate + all-trans-Polyprenyl diphosphate <=> 4-Hydroxy-3-polyprenylbenzoate. all-trans-Polyprenyl diphosphate + 4-Hydroxybenzoate <=> 4-Hydroxy-3-polyprenylbenzoate + Diphosphate (R05000, EC 2.5.1.39). Catalysed by 4-hydroxybenzoate polyprenyltransferase: DY252_18155.
Step 3: 4-Hydroxy-3-polyprenylbenzoate <=> 2-Polyprenylphenol. 2-Polyprenylphenol + CO2 <=> 4-Hydroxy-3-polyprenylbenzoate (R04985, EC 4.1.1.98). Catalysed by 4-hydroxy-3-polyprenylbenzoate decarboxylase: DY252_18175; flavin prenyltransferase: DY252_07425.
Step 4: 2-Polyprenylphenol <=> 2-Polyprenyl-6-hydroxyphenol. 2-Polyprenylphenol + Prephenate + Acceptor <=> 2-Polyprenyl-6-hydroxyphenol + Phenylpyruvate + CO2 + Reduced acceptor (R13439, EC 1.97.1.15). Catalysed by 2-(all-trans-polyprenyl)phenol 6-hydroxylase (prephenate) UbiU: DY252_05940.
Step 5: 2-Polyprenyl-6-hydroxyphenol <=> 2-Polyprenyl-6-methoxyphenol. 2-Polyprenyl-6-hydroxyphenol + S-Adenosyl-L-methionine <=> 2-Polyprenyl-6-methoxyphenol + S-Adenosyl-L-homocysteine (R08769, EC 2.1.1.222). Catalysed by 2-polyprenyl-6-hydroxyphenyl methylase / 3-demethylubiquinone-9 3-methyltransferase: ubiG (DY252_07240).
Step 6: 2-Polyprenyl-6-methoxyphenol <=> 2-Methoxy-6-all-trans-polyprenyl-1,4-benzoquinol. 2-Polyprenyl-6-methoxyphenol + Prephenate + Acceptor <=> 2-Methoxy-6-all-trans-polyprenyl-1,4-benzoquinol + Phenylpyruvate + CO2 + Reduced acceptor (R13440, EC 1.97.1.15). Catalysed by 2-(all-trans-polyprenyl)phenol 6-hydroxylase (prephenate) UbiU: DY252_05940.
Step 7: 2-Methoxy-6-all-trans-polyprenyl-1,4-benzoquinol <=> 5-Methoxy-2-methyl-3-(all-trans-polyprenyl)benzene-1,4-diol. S-Adenosyl-L-methionine + 2-Methoxy-6-all-trans-polyprenyl-1,4-benzoquinol <=> S-Adenosyl-L-homocysteine + 5-Methoxy-2-methyl-3-(all-trans-polyprenyl)benzene-1,4-diol (R09737, EC 2.1.1.201). Catalysed by demethylmenaquinone methyltransferase / 2-methoxy-6-polyprenyl-1,4-benzoquinol methylase: ubiE (DY252_21630).
Step 8: 5-Methoxy-2-methyl-3-(all-trans-polyprenyl)benzene-1,4-diol <=> 3-Demethylubiquinol. 5-Methoxy-2-methyl-3-(all-trans-polyprenyl)benzene-1,4-diol + Prephenate + Acceptor <=> 3-Demethylubiquinol + Phenylpyruvate + CO2 + Reduced acceptor (R13441, EC 1.97.1.15). Catalysed by 2-(all-trans-polyprenyl)phenol 6-hydroxylase (prephenate) UbiU: DY252_05940.
Step 9: 3-Demethylubiquinol <=> Ubiquinol. S-Adenosyl-L-methionine + 3-Demethylubiquinol <=> S-Adenosyl-L-homocysteine + Ubiquinol (R12657, EC 2.1.1.64). Catalysed by 2-polyprenyl-6-hydroxyphenyl methylase / 3-demethylubiquinone-9 3-methyltransferase: ubiG.

## Shikimate pathway, phosphoenolpyruvate + erythrose-4P => chorismate (module M00022, partly present)
Step 1: Phosphoenolpyruvate + D-Erythrose 4-phosphate <=> 2-Dehydro-3-deoxy-D-arabino-heptonate 7-phosphate. Phosphoenolpyruvate + D-Erythrose 4-phosphate + H2O <=> 2-Dehydro-3-deoxy-D-arabino-heptonate 7-phosphate + Orthophosphate (R01826, EC 2.5.1.54). Catalysed by 3-deoxy-7-phosphoheptulonate synthase: DY252_17950.
Step 2: 2-Dehydro-3-deoxy-D-arabino-heptonate 7-phosphate <=> 3-Dehydroquinate. 2-Dehydro-3-deoxy-D-arabino-heptonate 7-phosphate <=> 3-Dehydroquinate + Orthophosphate (R03083, EC 4.2.3.4). Catalysed by 3-dehydroquinate synthase: DY252_19530.
Step 3: 3-Dehydroquinate <=> 3-Dehydroshikimate. 3-Dehydroquinate <=> 3-Dehydroshikimate + H2O (R03084, EC 4.2.1.10). Catalysed by 3-dehydroquinate dehydratase II: DY252_14910, aroQ (DY252_21755).
Step 4: 3-Dehydroshikimate <=> Shikimate. Shikimate + NADP+ <=> 3-Dehydroshikimate + NADPH + H+ (R02413, EC 1.1.1.25). Catalysed by shikimate dehydrogenase: DY252_01530.
Step 5: Shikimate <=> Shikimate 3-phosphate. ATP + Shikimate <=> ADP + Shikimate 3-phosphate (R02412, EC 2.7.1.71). Catalysed by shikimate kinase: DY252_19535.
Step 6: Shikimate 3-phosphate <=> 5-O-(1-Carboxyvinyl)-3-phosphoshikimate. Phosphoenolpyruvate + Shikimate 3-phosphate <=> Orthophosphate + 5-O-(1-Carboxyvinyl)-3-phosphoshikimate (R03460, EC 2.5.1.19). Catalysed by 3-phosphoshikimate 1-carboxyvinyltransferase: aroA (DY252_00655).
Step 7: 5-O-(1-Carboxyvinyl)-3-phosphoshikimate <=> Chorismate. Reaction R01714.

## Glyoxylate cycle (module M00012, partly present)
Step 1: Acetyl-CoA + Oxaloacetate <=> Citrate. Citrate + CoA <=> Acetyl-CoA + H2O + Oxaloacetate (R00351, EC 2.3.3.1). Catalysed by citrate synthase: DY252_13280.
Step 2: Citrate <=> cis-Aconitate. Citrate <=> cis-Aconitate + H2O (R01325, EC 4.2.1.3). Catalysed by aconitate hydratase A / 2-methylisocitrate dehydratase: acnA (DY252_04505).
Step 3: cis-Aconitate <=> Isocitrate. Isocitrate <=> cis-Aconitate + H2O (R01900, EC 4.2.1.3). Catalysed by aconitate hydratase A / 2-methylisocitrate dehydratase: acnA.
Step 4: Isocitrate <=> Glyoxylate. Reaction R00479.
Step 5: Acetyl-CoA + Glyoxylate <=> (S)-Malate. (S)-Malate + CoA <=> Acetyl-CoA + H2O + Glyoxylate (R00472, EC 2.3.3.9). Catalysed by malate synthase: DY252_20490.
Step 6: (S)-Malate <=> Oxaloacetate. (S)-Malate + NAD+ <=> Oxaloacetate + NADH + H+ (R00342, EC 1.1.1.37). Catalysed by malate dehydrogenase: mdh (DY252_20330).

## Threonine biosynthesis, aspartate => homoserine => threonine (module M00018, partly present)
Step 1: L-Aspartate <=> 4-Phospho-L-aspartate. Reaction R00480 (DY252_07245, DY252_12725), as in step 1 of module M00527.
Step 2: 4-Phospho-L-aspartate <=> L-Aspartate 4-semialdehyde. Reaction R02291 (DY252_20010, DY252_21565), as in step 2 of module M00527.
Step 3: L-Aspartate 4-semialdehyde <=> L-Homoserine. L-Homoserine + NAD+ <=> L-Aspartate 4-semialdehyde + NADH + H+ (R01773, EC 1.1.1.3). Catalysed by homoserine dehydrogenase: DY252_10905. Alternatively: L-Homoserine + NADP+ <=> L-Aspartate 4-semialdehyde + NADPH + H+ (R01775, EC 1.1.1.3). Catalysed by homoserine dehydrogenase: DY252_10905.
Step 4: L-Homoserine <=> O-Phospho-L-homoserine. ATP + L-Homoserine <=> ADP + O-Phospho-L-homoserine (R01771, EC 2.7.1.39). Catalysed by homoserine kinase type II: DY252_04240.
Step 5: O-Phospho-L-homoserine <=> L-Threonine. Reaction R01466.

## Ornithine-ammonia cycle (module M00978, partly present)
Step 1: Ammonia <=> L-Glutamine. ATP + L-Glutamate + Ammonia <=> ADP + Orthophosphate + L-Glutamine (R00253, EC 6.3.1.2). Catalysed by glutamine synthetase: glnT (DY252_08035), DY252_10220, DY252_13710, glnA (DY252_14535), DY252_20285.
Step 2: L-Glutamine <=> Carbamoyl phosphate. 2 ATP + L-Glutamine + HCO3- + H2O <=> 2 ADP + Orthophosphate + L-Glutamate + Carbamoyl phosphate (R00575, EC 6.3.5.5). Catalysed by carbamoyl-phosphate synthase large subunit: DY252_05535; carbamoyl-phosphate synthase small subunit: DY252_05540.
Step 3: Carbamoyl phosphate <=> L-Citrulline. Carbamoyl phosphate + L-Ornithine <=> Orthophosphate + L-Citrulline (R01398, EC 2.1.3.3). Catalysed by ornithine carbamoyltransferase: argF (DY252_22050).
Step 4: L-Citrulline <=> N-(L-Arginino)succinate. ATP + L-Citrulline + L-Aspartate <=> AMP + Diphosphate + N-(L-Arginino)succinate (R01954, EC 6.3.4.5). Catalysed by argininosuccinate synthase: DY252_22110.
Step 5: N-(L-Arginino)succinate <=> L-Arginine. N-(L-Arginino)succinate <=> Fumarate + L-Arginine (R01086, EC 4.3.2.1). Catalysed by argininosuccinate lyase: argH (DY252_04115).
Step 6: L-Arginine <=> CO2 + Ammonia. Reaction R13308.

## Pantothenate biosynthesis, valine/L-aspartate => pantothenate (module M00119, partly present)
Step 1: L-Valine <=> 3-Methyl-2-oxobutanoic acid. Reaction R01214 (DY252_05235, DY252_12095, DY252_16675), as in step 5 of module M00019.
Step 2: 3-Methyl-2-oxobutanoic acid <=> 2-Dehydropantoate. 5,10-Methylenetetrahydrofolate + 3-Methyl-2-oxobutanoic acid + H2O <=> Tetrahydrofolate + 2-Dehydropantoate (R01226, EC 2.1.2.11). Catalysed by 3-methyl-2-oxobutanoate hydroxymethyltransferase: panB (DY252_19935).
Step 3: 2-Dehydropantoate <=> (R)-Pantoate. (R)-Pantoate + NADP+ <=> 2-Dehydropantoate + NADPH + H+ (R02472, EC 1.1.1.169). Catalysed by 2-dehydropantoate 2-reductase: DY252_04730.
Step 4: New starting compound: L-Aspartate <=> beta-Alanine. Reaction R00489.
Step 5: (R)-Pantoate + beta-Alanine <=> Pantothenate. ATP + (R)-Pantoate + beta-Alanine <=> AMP + Diphosphate + Pantothenate (R02473, EC 6.3.2.1). Catalysed by pantoate--beta-alanine ligase: DY252_19940.

## C10-C20 isoprenoid biosynthesis, bacteria (module M00364, partly present)
Step 1: Dimethylallyl diphosphate + Isopentenyl diphosphate <=> Geranyl diphosphate. Dimethylallyl diphosphate + Isopentenyl diphosphate <=> Diphosphate + Geranyl diphosphate (R01658, EC 2.5.1.1). Catalysed by farnesyl diphosphate synthase: DY252_09560.
Step 2: Geranyl diphosphate + Isopentenyl diphosphate <=> trans,trans-Farnesyl diphosphate. Geranyl diphosphate + Isopentenyl diphosphate <=> Diphosphate + trans,trans-Farnesyl diphosphate (R02003, EC 2.5.1.10). Catalysed by farnesyl diphosphate synthase: DY252_09560.
Step 3: trans,trans-Farnesyl diphosphate + Isopentenyl diphosphate <=> Geranylgeranyl diphosphate. Reaction R02061.

## Tyrosine biosynthesis, chorismate => arogenate => tyrosine (module M00040, partly present)
Step 1: Chorismate <=> Prephenate (R01715, EC 5.4.99.5). Catalysed by chorismate mutase / prephenate dehydratase: DY252_04030.
Step 2: Prephenate <=> L-Arogenate. Reaction R01731.
Step 3: L-Arogenate <=> L-Tyrosine. L-Arogenate + NAD+ <=> L-Tyrosine + CO2 + NADH + H+ (R00732, EC 1.3.1.43). Catalysed by cyclohexadieny/prephenate dehydrogenase: DY252_04040.

## Further reactions
Acetyl-CoA <=> Acetoacetyl-CoA. 2 Acetyl-CoA <=> CoA + Acetoacetyl-CoA (R00238, EC 2.3.1.9). Catalysed by acetyl-CoA C-acetyltransferase: DY252_03015, DY252_05105, DY252_19160.
trans-Anhydromevalonate 5-phosphate <=> Isopentenyl phosphate. trans-Anhydromevalonate 5-phosphate <=> Isopentenyl phosphate + CO2 (R12895, EC 4.1.1.126). Catalysed by flavin prenyltransferase: DY252_07425.
2-Phosphoglycolate <=> Glycolate. 2-Phosphoglycolate + H2O <=> Glycolate + Orthophosphate (R01334, EC 3.1.3.18). Catalysed by phosphoglycolate phosphatase: DY252_09140, DY252_12750, DY252_15565.
Glycolate + Oxygen <=> Glyoxylate + Hydrogen peroxide (R00475, EC 1.1.3.15). Catalysed by glycolate dehydrogenase FAD-linked subunit: DY252_03920; glycolate dehydrogenase FAD-binding subunit: glcE (DY252_03925); glycolate dehydrogenase iron-sulfur subunit: DY252_03930.
Glycine <=> L-Serine. 5,10-Methylenetetrahydrofolate + Glycine + H2O <=> Tetrahydrofolate + L-Serine (R00945, EC 2.1.2.1). Catalysed by glycine hydroxymethyltransferase: DY252_12890.
Hydroxypyruvate <=> D-Glycerate. D-Glycerate + NAD+ <=> Hydroxypyruvate + NADH + H+ (R01388, EC 1.1.1.26, 1.1.1.81). Catalysed by glyoxylate reductase: DY252_18530; glyoxylate/hydroxypyruvate reductase: DY252_00165, DY252_00685, DY252_01330.
Hydroxypyruvate <=> D-Glycerate. D-Glycerate + NADP+ <=> Hydroxypyruvate + NADPH + H+ (R01392, EC 1.1.1.79, 1.1.1.81). Catalysed by glyoxylate/hydroxypyruvate reductase: DY252_00165, DY252_00685, DY252_01330.
Glycine <=> Ammonia. Glycine + Tetrahydrofolate + NAD+ <=> 5,10-Methylenetetrahydrofolate + Ammonia + CO2 + NADH + H+ (R01221, EC 1.4.1.27). Catalysed by glycine cleavage system P protein (glycine dehydrogenase) subunit 1: DY252_04265; glycine cleavage system P protein (glycine dehydrogenase) subunit 2: DY252_04270; dihydrolipoyl dehydrogenase: lpdA (DY252_13180), DY252_20355; glycine cleavage system T protein (aminomethyltransferase): gcvT (DY252_04255); glycine cleavage system H protein: gcvH (DY252_04260).
Demethylmenaquinol <=> Menaquinol. Demethylmenaquinol + S-Adenosyl-L-methionine <=> Menaquinol + S-Adenosyl-L-homocysteine (R09736, EC 2.1.1.163). Catalysed by demethylmenaquinone methyltransferase / 2-methoxy-6-polyprenyl-1,4-benzoquinol methylase: ubiE.
2-Polyprenyl-6-methoxyphenol <=> 2-Methoxy-6-all-trans-polyprenyl-1,4-benzoquinol. 2-Polyprenyl-6-methoxyphenol + Oxygen <=> 2-Methoxy-6-all-trans-polyprenyl-1,4-benzoquinol + H2O (R12658, EC 1.14.13.-). Catalysed by 2-octaprenyl-6-methoxyphenol hydroxylase: ubiH (DY252_02620), DY252_10465.
D-Mannose 6-phosphate <=> D-Mannose 1-phosphate (R01818, EC 5.4.2.8). Catalysed by phosphomannomutase: DY252_14985.
Glycine <=> 5-Aminolevulinate. Succinyl-CoA + Glycine <=> 5-Aminolevulinate + CoA + CO2 (R00830, EC 2.3.1.37). Catalysed by 5-aminolevulinate synthase: hemA (DY252_09745).
Anthranilate <=> Anthraniloyl-CoA. ATP + Anthranilate + CoA <=> AMP + Diphosphate + Anthraniloyl-CoA (R00982, EC 6.2.1.32). Catalysed by 2-aminobenzoate-CoA ligase: DY252_07830.
Indoleglycerol phosphate <=> Indole. Indoleglycerol phosphate <=> Indole + D-Glyceraldehyde 3-phosphate (R02340, EC 4.2.1.20). Catalysed by tryptophan synthase alpha chain: DY252_02025; tryptophan synthase beta chain: trpB.
L-Methionine <=> S-Adenosyl-L-methionine. Orthophosphate + Diphosphate + S-Adenosyl-L-methionine <=> ATP + L-Methionine + H2O (R00177, EC 2.5.1.6). Catalysed by S-adenosylmethionine synthetase: DY252_01095.
Prephenate <=> Phenylpyruvate. Prephenate <=> Phenylpyruvate + H2O + CO2 (R01373, EC 4.2.1.51). Catalysed by prephenate dehydratase: DY252_02985; chorismate mutase / prephenate dehydratase: DY252_04030.
Phenylpyruvate <=> L-Phenylalanine. L-Phenylalanine + 2-Oxoglutarate <=> Phenylpyruvate + L-Glutamate (R00694, EC 2.6.1.1, 2.6.1.9). Catalysed by aspartate aminotransferase: DY252_05420; histidinol-phosphate aminotransferase: DY252_04035.
L-Arogenate <=> L-Phenylalanine. L-Arogenate <=> L-Phenylalanine + H2O + CO2 (R00691, EC 4.2.1.51). Catalysed by prephenate dehydratase: DY252_02985; chorismate mutase / prephenate dehydratase: DY252_04030.
3-Dehydroshikimate <=> 3,4-Dihydroxybenzoate. 3-Dehydroshikimate <=> 3,4-Dihydroxybenzoate + H2O (R01627, EC 4.2.1.118). Catalysed by 3-dehydroshikimate dehydratase: DY252_21760.
L-Glutamate + L-Cysteine => gamma-L-Glutamyl-L-cysteine. ATP + L-Glutamate + L-Cysteine <=> ADP + Orthophosphate + gamma-L-Glutamyl-L-cysteine (R00894, EC 6.3.2.2). Catalysed by glutamate---cysteine ligase: DY252_18145.
trans,trans-Farnesyl diphosphate <=> di-trans,poly-cis-Undecaprenyl diphosphate. trans,trans-Farnesyl diphosphate + 8 Isopentenyl diphosphate <=> di-trans,poly-cis-Undecaprenyl diphosphate + 8 Diphosphate (R06447, EC 2.5.1.31). Catalysed by undecaprenyl diphosphate synthase: DY252_13355.
trans,trans-Farnesyl diphosphate <=> all-trans-Octaprenyl diphosphate. trans,trans-Farnesyl diphosphate + 5 Isopentenyl diphosphate <=> all-trans-Octaprenyl diphosphate + 5 Diphosphate (R09248, EC 2.5.1.90). Catalysed by octaprenyl-diphosphate synthase: DY252_06785.
